A KEGG organism pathway
Organism: Brassica oleracea (wild cabbage) (Eukaryotes > Plants > Eudicots > Mustard family) (part 4 of 6)
The steps and any description are KEGG's general ones. This genome's genes are matched to them by orthology.

[Further reactions]
- L-Aspartate <=> Oxaloacetate. L-Aspartate + 2-Oxoglutarate <=> Oxaloacetate + L-Glutamate (R00355, EC 2.6.1.1). Catalysed by aspartate aminotransferase, chloroplastic: 106302007, 106310007; aspartate aminotransferase, cytoplasmic: 106313035, 106316667, 106320409, 106322507, 106327623, 106335545, 106338421, 106339799; aspartate aminotransferase, mitochondrial: 106336660, 106341740.
- Oxaloacetate <=> Phosphoenolpyruvate. ATP + Oxaloacetate <=> ADP + Phosphoenolpyruvate + CO2 (R00341, EC 4.1.1.49). Catalysed by phosphoenolpyruvate carboxykinase (ATP): 106304257, 106308910, 106325164, 106329348.
- Pyruvate <=> Phosphoenolpyruvate. ATP + Pyruvate <=> ADP + Phosphoenolpyruvate (R00200, EC 2.7.1.40). Catalysed by pyruvate kinase: 106293827, 106295070, 106299375, 106300376, 106311653, 106313915, 106318267, 106318573, 106318610, 106319182, 106319996, 106321705, 106325528, 106327686, 106333756, 106334769, 106335578, 106335632, 106336202, 106336738, 106336794, 106342154.
- Pyruvate <=> Acetyl-CoA. Pyruvate + CoA + NAD+ <=> Acetyl-CoA + CO2 + NADH + H+ (R00209, EC 1.2.1.104). Catalysed by pyruvate dehydrogenase E1 component subunit alpha: 106294721, 106295127, 106296243, 106301209, 106309432, 106311746, 106312421, 106341916; pyruvate dehydrogenase E1 component subunit beta: 106294627, 106313357, 106322635, 106328315, 106335527, 106338034; dihydrolipoyl dehydrogenase: 106293072, 106295598, 106300045, 106328211; pyruvate dehydrogenase E2 component (dihydrolipoyllysine-residue acetyltransferase): 106296395, 106298256, 106306264, 106317633, 106320953, 106328125, 106342864, 106343245.
- (E)-Phenylacetaldoxime <=> S-(Phenylacetothiohydroximoyl)-L-cysteine. (E)-Phenylacetaldoxime + L-Cysteine + NADPH + Oxygen + H+ <=> S-(Phenylacetothiohydroximoyl)-L-cysteine + NADP+ + 2 H2O (R10670, EC 1.14.14.45). Catalysed by aromatic aldoxime N-monooxygenase: 106312180.
- S-(Phenylacetothiohydroximoyl)-L-cysteine <=> Phenylacetothiohydroximate. S-(Phenylacetothiohydroximoyl)-L-cysteine + H2O <=> Phenylacetothiohydroximate + Pyruvate + Ammonia (R08654, EC 4.4.1.-). Catalysed by S-alkyl-thiohydroximate lyase SUR1: 106306752.
- Phenylacetothiohydroximate <=> Benzyl-desulfoglucosinolate. UDP-glucose + Phenylacetothiohydroximate <=> UDP + Desulfoglucotropeolin (R03213, EC 2.4.1.195). Catalysed by N-hydroxythioamide S-beta-glucosyltransferase: 106294846.
- Benzyl-desulfoglucosinolate <=> Glucotropaeolin. 3'-Phosphoadenylyl sulfate + Desulfoglucotropeolin <=> Adenosine 3',5'-bisphosphate + Glucotropaeolin (R03214, EC 2.8.2.24). Catalysed by aromatic desulfoglucosinolate sulfotransferase: 106296616, 106327830.
- Links Glucotropaeolin and Phenyl-N-(sulfonatooxy)methanimidothioate. Glucotropaeolin + H2O <=> Phenyl-N-(sulfonatooxy)methanimidothioate + D-Glucose (R13779). Catalysed by myrosinase: 106293453, 106309978, 106310472, 106310801, 106319184, 106326798, 106333491.
- Links Phenyl-N-(sulfonatooxy)methanimidothioate and Phenylacetonitrile. Phenyl-N-(sulfonatooxy)methanimidothioate <=> Phenylacetonitrile + Sulfate + Sulfur (R13795). Catalysed by thiohydroximate-O-sulfate sulfate/sulfur-lyase (nitrile-forming): 106292512, 106295641, 106295642, 106301248, 106316308, 106326669.
- L-Phenylalanine <=> N-Hydroxy-L-phenylalanine. L-Phenylalanine + Oxygen + [Reduced NADPH---hemoprotein reductase] <=> N-Hydroxy-L-phenylalanine + [Oxidized NADPH---hemoprotein reductase] + H2O (R09579, EC 1.14.14.40). Catalysed by phenylalanine N-monooxygenase: 106316016, 106325663.
- N-Hydroxy-L-phenylalanine <=> N,N-Dihydroxy-L-phenylalanine. N-Hydroxy-L-phenylalanine + Oxygen + [Reduced NADPH---hemoprotein reductase] <=> N,N-Dihydroxy-L-phenylalanine + [Oxidized NADPH---hemoprotein reductase] + H2O (R09580, EC 1.14.14.40). Catalysed by phenylalanine N-monooxygenase: 106316016, 106325663.
- N,N-Dihydroxy-L-phenylalanine <=> (E)-Phenylacetaldoxime. N,N-Dihydroxy-L-phenylalanine <=> (E)-Phenylacetaldoxime + CO2 + H2O (R09581, EC 1.14.14.40). Catalysed by phenylalanine N-monooxygenase: 106316016, 106325663.
- Caffeate <=> Caffeoyl-CoA. ATP + Caffeate + CoA <=> AMP + Diphosphate + Caffeoyl-CoA (R01943, EC 6.2.1.12). Catalysed by 4-coumarate--CoA ligase: 106293547, 106296384, 106300440, 106305397, 106316360, 106316391, 106318731, 106318984, 106330324, 106335342, 106343486, 106344136.
- Caffeate <=> Ferulate. S-Adenosyl-L-methionine + Caffeate <=> S-Adenosyl-L-homocysteine + Ferulate (R03366, EC 2.1.1.68). Catalysed by caffeic acid 3-O-methyltransferase / acetylserotonin O-methyltransferase / flavone 3'-O-methyltransferase: 106296210, 106304347, 106314910, 106318901, 106326817, 106332463, 106336119.
- Ferulate <=> Feruloyl-CoA. ATP + Ferulate + CoA <=> AMP + Diphosphate + Feruloyl-CoA (R02194, EC 6.2.1.12). Catalysed by 4-coumarate--CoA ligase: 106293547, 106296384, 106300440, 106305397, 106316360, 106316391, 106318731, 106318984, 106330324, 106335342, 106343486, 106344136.
- 5-Hydroxyferuloyl-CoA <=> 5-Hydroxyconiferaldehyde. 5-Hydroxyferuloyl-CoA + NADPH + H+ <=> 5-Hydroxyconiferaldehyde + CoA + NADP+ (R06569, EC 1.2.1.44). Catalysed by cinnamoyl-CoA reductase: 106295555, 106296937, 106311455, 106327709.
- 5-Hydroxyconiferaldehyde <=> 5-Hydroxyconiferyl alcohol. 5-Hydroxyconiferaldehyde + NADPH + H+ <=> 5-Hydroxyconiferyl alcohol + NADP+ (R06570, EC 1.1.1.195). Catalysed by cinnamyl-alcohol dehydrogenase: 106292506, 106296144, 106296516, 106306623, 106306918, 106310380, 106311182, 106329559, 106344488; cinnamyl-alcohol dehydrogenase: 106302241, 106342026, 106342137, 106343478.
- 5-Hydroxyconiferyl alcohol <=> Sinapyl alcohol. 5-Hydroxyconiferyl alcohol + S-Adenosyl-L-methionine <=> Sinapyl alcohol + S-Adenosyl-L-homocysteine (R06577, EC 2.1.1.68). Catalysed by caffeic acid 3-O-methyltransferase / acetylserotonin O-methyltransferase / flavone 3'-O-methyltransferase: 106296210, 106304347, 106314910, 106318901, 106326817, 106332463, 106336119.
- Sinapyl alcohol <=> Syringyl lignin (R03919, EC 1.11.1.7). Catalysed by peroxidase: 106292601, 106292691, 106292770, 106292861, 106293729, 106293848, 106293856, 106294056, 106297958, 106298110, 106298792, 106299020, 106299080, 106299441, 106299526, 106300199, 106300904, 106301335, 106302138, 106303294, 106303854, 106303992, 106304009, 106304262, 106304356, 106304427, 106304469, 106304715, 106304820, 106305030, 106305198, 106306478, 106308189, 106308421, 106309520, 106310193, 106310194, 106310252, 106310614, 106310883, 106310938, 106310991, 106310993, 106311072, 106311119, 106311236, 106312869, 106312892, 106313225, 106313235, 106313306, 106313391, 106313656, 106313934, 106315162, 106315978, 106316329, 106316399, 106316562, 106316578, 106316760, 106317274, 106319263, 106320564, 106320648, 106321889, 106323152, 106323355, 106323599, 106324872, 106324876, 106325226, 106325345, 106325432, 106325439, 106325576, 106325761, 106325806, 106325808, 106325914, 106326083, 106326133, 106326207, 106326297, 106326475, 106327072, 106329012, 106329529, 106330275, 106331773, 106332075, 106332204, 106332336, 106332342, 106332899, 106333069, 106333169, 106333235, 106333298, 106333319, 106333861, 106336859, 106339707, 106339767, 106339786, 106339859, 106340234, 106340378, 106340690, 106341059, 106341514, 106341782, 106342684, 106343832, 106343905, 106344263; peroxiredoxin 6: 106293225, 106299502.
- 5-Hydroxyferuloyl-CoA <=> Sinapoyl-CoA. 5-Hydroxyferuloyl-CoA + S-Adenosyl-L-methionine <=> Sinapoyl-CoA + S-Adenosyl-L-homocysteine (R06578, EC 2.1.1.104). Catalysed by caffeoyl-CoA O-methyltransferase: 106299378, 106301917, 106302092, 106303648, 106319334, 106328058, 106331776, 106333106.
- Feruloyl-CoA <=> 6-Hydroxyferuloyl-CoA. Feruloyl-CoA + 2-Oxoglutarate + Oxygen <=> 6-Hydroxyferuloyl-CoA + Succinate + CO2 (R11549, EC 1.14.11.61). Catalysed by feruloyl-CoA 6-hydroxylase: 106326584, 106334207, 106343388.
- Scopoletin <=> Scopolin. UDP-glucose + Scopoletin <=> UDP + Scopolin (R03594, EC 2.4.1.128). Catalysed by scopoletin glucosyltransferase: 106306797, 106307966, 106310638, 106324435, 106326322, 106333091, 106333855, 106343871.
- Scopoletin <=> Fraxetin. Scopoletin + 2-Oxoglutarate + Oxygen <=> Fraxetin + Succinate + CO2 (R12222, EC 1.14.11.60). Catalysed by scopoletin 8-hydroxylase: 106293989, 106301500, 106333669.
- Fraxetin <=> Sideretin. Fraxetin + [Reduced NADPH---hemoprotein reductase] + Oxygen <=> Sideretin + [Oxidized NADPH---hemoprotein reductase] + H2O (R12223, EC 1.14.14.164). Catalysed by fraxetin 5-hydroxylase: 106333001.
- Ferulate <=> 5-Hydroxyferulic acid. Ferulate + NADPH + H+ + Oxygen <=> 5-Hydroxyferulic acid + NADP+ + H2O (R07440, EC 1.14.13.-). Catalysed by ferulate-5-hydroxylase: 106301330, 106306807, 106307006, 106313996.
- 5-Hydroxyferulic acid <=> Sinapate. S-Adenosyl-L-methionine + 5-Hydroxyferulic acid <=> S-Adenosyl-L-homocysteine + Sinapate (R02379, EC 2.1.1.68). Catalysed by caffeic acid 3-O-methyltransferase / acetylserotonin O-methyltransferase / flavone 3'-O-methyltransferase: 106296210, 106304347, 106314910, 106318901, 106326817, 106332463, 106336119.
- Sinapate <=> Sinapoyl-CoA. ATP + Sinapate + CoA <=> AMP + Diphosphate + Sinapoyl-CoA (R02221, EC 6.2.1.12). Catalysed by 4-coumarate--CoA ligase: 106293547, 106296384, 106300440, 106305397, 106316360, 106316391, 106318731, 106318984, 106330324, 106335342, 106343486, 106344136.
- Sinapate <=> 1-O-Sinapoyl-beta-D-glucose. UDP-glucose + Sinapate <=> UDP + 1-O-Sinapoyl-beta-D-glucose (R02380, EC 2.4.1.120). Catalysed by sinapate 1-glucosyltransferase: 106295841, 106301902, 106323257, 106323866.
- 5-Hydroxyferulic acid <=> 5-Hydroxyferuloyl-CoA. 5-Hydroxyferulic acid + CoA + ATP <=> 5-Hydroxyferuloyl-CoA + AMP + Diphosphate (R06583, EC 6.2.1.12). Catalysed by 4-coumarate--CoA ligase: 106293547, 106296384, 106300440, 106305397, 106316360, 106316391, 106318731, 106318984, 106330324, 106335342, 106343486, 106344136.
- 3,4-Dihydroxy-L-phenylalanine <=> Dopamine. 3,4-Dihydroxy-L-phenylalanine <=> Dopamine + CO2 (R02080, EC 4.1.1.25, 4.1.1.28). Catalysed by tyrosine decarboxylase: 106301496; aromatic-L-amino-acid/L-tryptophan decarboxylase: 106306862, 106306863, 106310637, 106315996.
- Dopamine <=> 3,4-Dihydroxyphenylacetaldehyde. Dopamine + H2O + Oxygen <=> 3,4-Dihydroxyphenylacetaldehyde + Ammonia + Hydrogen peroxide (R04300, EC 1.4.3.21). Catalysed by primary-amine oxidase: 106294176, 106302675, 106326433, 106327224, 106335374, 106336083, 106336768.
- L-Tyrosine <=> 3-(4-Hydroxyphenyl)pyruvate. L-Tyrosine + 2-Oxoglutarate <=> 3-(4-Hydroxyphenyl)pyruvate + L-Glutamate (R00734, EC 2.6.1.1, 2.6.1.5, 2.6.1.9). Catalysed by aspartate aminotransferase, chloroplastic: 106302007, 106310007; tyrosine aminotransferase: 106292912, 106296601, 106306456, 106307600, 106310556, 106327911, 106332189; histidinol-phosphate aminotransferase: 106296700, 106322688; aspartate aminotransferase, cytoplasmic: 106313035, 106316667, 106320409, 106322507, 106327623, 106335545, 106338421, 106339799; aspartate aminotransferase, mitochondrial: 106336660, 106341740; bifunctional aspartate aminotransferase and glutamate/aspartate-prephenate aminotransferase: 106311364, 106337354.
- L-Tyrosine <=> Tyramine. L-Tyrosine <=> Tyramine + CO2 (R00736, EC 4.1.1.25, 4.1.1.28). Catalysed by tyrosine decarboxylase: 106301496; aromatic-L-amino-acid/L-tryptophan decarboxylase: 106306862, 106306863, 106310637, 106315996.
- Caffeic aldehyde <=> Caffeoyl-CoA. Caffeic aldehyde + CoA + NADP+ <=> Caffeoyl-CoA + NADPH + H+ (R01941, EC 1.2.1.44). Catalysed by cinnamoyl-CoA reductase: 106295555, 106296937, 106311455, 106327709.
- Caffeic aldehyde <=> Caffeyl alcohol. Caffeic aldehyde + NADPH + H+ <=> Caffeyl alcohol + NADP+ (R06571, EC 1.1.1.195). Catalysed by cinnamyl-alcohol dehydrogenase: 106292506, 106296144, 106296516, 106306623, 106306918, 106310380, 106311182, 106329559, 106344488.
- Caffeyl alcohol <=> Coniferyl alcohol. Caffeyl alcohol + S-Adenosyl-L-methionine <=> Coniferyl alcohol + S-Adenosyl-L-homocysteine (R06575, EC 2.1.1.68). Catalysed by caffeic acid 3-O-methyltransferase / acetylserotonin O-methyltransferase / flavone 3'-O-methyltransferase: 106296210, 106304347, 106314910, 106318901, 106326817, 106332463, 106336119.
- Coniferyl alcohol <=> Coniferin. UDP-glucose + Coniferyl alcohol <=> UDP + Coniferin (R02594, EC 2.4.1.111). Catalysed by coniferyl-alcohol glucosyltransferase: 106295675, 106300803, 106302144, 106304484, 106304626, 106316224, 106321105.
- Coniferyl alcohol <=> Guaiacyl lignin (R02596, EC 1.11.1.7). Catalysed by peroxidase: 106292601, 106292691, 106292770, 106292861, 106293729, 106293848, 106293856, 106294056, 106297958, 106298110, 106298792, 106299020, 106299080, 106299441, 106299526, 106300199, 106300904, 106301335, 106302138, 106303294, 106303854, 106303992, 106304009, 106304262, 106304356, 106304427, 106304469, 106304715, 106304820, 106305030, 106305198, 106306478, 106308189, 106308421, 106309520, 106310193, 106310194, 106310252, 106310614, 106310883, 106310938, 106310991, 106310993, 106311072, 106311119, 106311236, 106312869, 106312892, 106313225, 106313235, 106313306, 106313391, 106313656, 106313934, 106315162, 106315978, 106316329, 106316399, 106316562, 106316578, 106316760, 106317274, 106319263, 106320564, 106320648, 106321889, 106323152, 106323355, 106323599, 106324872, 106324876, 106325226, 106325345, 106325432, 106325439, 106325576, 106325761, 106325806, 106325808, 106325914, 106326083, 106326133, 106326207, 106326297, 106326475, 106327072, 106329012, 106329529, 106330275, 106331773, 106332075, 106332204, 106332336, 106332342, 106332899, 106333069, 106333169, 106333235, 106333298, 106333319, 106333861, 106336859, 106339707, 106339767, 106339786, 106339859, 106340234, 106340378, 106340690, 106341059, 106341514, 106341782, 106342684, 106343832, 106343905, 106344263; peroxiredoxin 6: 106293225, 106299502.
- Coniferyl alcohol <=> 5-Hydroxyconiferyl alcohol. Coniferyl alcohol + NADPH + H+ + Oxygen <=> 5-Hydroxyconiferyl alcohol + NADP+ + H2O (R06573, EC 1.14.13.-). Catalysed by ferulate-5-hydroxylase: 106301330, 106306807, 106307006, 106313996.
- Caffeic aldehyde <=> Coniferyl aldehyde. Caffeic aldehyde + S-Adenosyl-L-methionine <=> Coniferyl aldehyde + S-Adenosyl-L-homocysteine (R06574, EC 2.1.1.68). Catalysed by caffeic acid 3-O-methyltransferase / acetylserotonin O-methyltransferase / flavone 3'-O-methyltransferase: 106296210, 106304347, 106314910, 106318901, 106326817, 106332463, 106336119.
- Coniferyl aldehyde <=> Ferulate. Coniferyl aldehyde + H2O + NAD+ <=> Ferulate + NADH + H+ (R05700, EC 1.2.1.68). Catalysed by coniferyl-aldehyde dehydrogenase: 106335834.
- Coniferyl aldehyde <=> Ferulate. Coniferyl aldehyde + H2O + NADP+ <=> Ferulate + NADPH + H+ (R05701, EC 1.2.1.68). Catalysed by coniferyl-aldehyde dehydrogenase: 106335834.
- 4-Coumaryl alcohol <=> 4-Hydroxycinnamyl alcohol 4-D-glucoside. UDP-glucose + 4-Coumaryl alcohol <=> UDP + 4-Hydroxycinnamyl alcohol 4-D-glucoside (R04005, EC 2.4.1.111). Catalysed by coniferyl-alcohol glucosyltransferase: 106295675, 106300803, 106302144, 106304484, 106304626, 106316224, 106321105.
- 4-Coumaryl alcohol <=> p-Hydroxyphenyl lignin (R04007, EC 1.11.1.7). Catalysed by peroxidase: 106292601, 106292691, 106292770, 106292861, 106293729, 106293848, 106293856, 106294056, 106297958, 106298110, 106298792, 106299020, 106299080, 106299441, 106299526, 106300199, 106300904, 106301335, 106302138, 106303294, 106303854, 106303992, 106304009, 106304262, 106304356, 106304427, 106304469, 106304715, 106304820, 106305030, 106305198, 106306478, 106308189, 106308421, 106309520, 106310193, 106310194, 106310252, 106310614, 106310883, 106310938, 106310991, 106310993, 106311072, 106311119, 106311236, 106312869, 106312892, 106313225, 106313235, 106313306, 106313391, 106313656, 106313934, 106315162, 106315978, 106316329, 106316399, 106316562, 106316578, 106316760, 106317274, 106319263, 106320564, 106320648, 106321889, 106323152, 106323355, 106323599, 106324872, 106324876, 106325226, 106325345, 106325432, 106325439, 106325576, 106325761, 106325806, 106325808, 106325914, 106326083, 106326133, 106326207, 106326297, 106326475, 106327072, 106329012, 106329529, 106330275, 106331773, 106332075, 106332204, 106332336, 106332342, 106332899, 106333069, 106333169, 106333235, 106333298, 106333319, 106333861, 106336859, 106339707, 106339767, 106339786, 106339859, 106340234, 106340378, 106340690, 106341059, 106341514, 106341782, 106342684, 106343832, 106343905, 106344263; peroxiredoxin 6: 106293225, 106299502.
- 5-O-Caffeoylshikimic acid <=> Caffeate. 5-O-Caffeoylshikimic acid + H2O <=> Caffeate + Shikimate (R10701, EC 3.1.1.-). Catalysed by caffeoylshikimate esterase: 106296265, 106299573, 106309139, 106327525, 106327656, 106331998, 106335611, 106337652, 106339791.
- Sinapoyl aldehyde <=> Sinapoyl-CoA. Sinapoyl aldehyde + CoA + NADP+ <=> Sinapoyl-CoA + NADPH + H+ (R02220, EC 1.2.1.44). Catalysed by cinnamoyl-CoA reductase: 106295555, 106296937, 106311455, 106327709.
- Sinapoyl aldehyde <=> Sinapate. Sinapoyl aldehyde + NAD+ + H2O <=> Sinapate + NADH + H+ (R07441, EC 1.2.1.68). Catalysed by coniferyl-aldehyde dehydrogenase: 106335834.
- Sinapoyl aldehyde <=> Sinapate. Sinapoyl aldehyde + NADP+ + H2O <=> Sinapate + NADPH + H+ (R07442, EC 1.2.1.68). Catalysed by coniferyl-aldehyde dehydrogenase: 106335834.
- Geranylgeranyl diphosphate <=> Phytyl diphosphate. Geranylgeranyl diphosphate + 3 H+ + 3 NADPH <=> Phytyl diphosphate + 3 NADP+ (R02063, EC 1.3.1.83). Catalysed by geranylgeranyl diphosphate/geranylgeranyl-bacteriochlorophyllide a reductase: 106300254, 106327384.
- Geranylgeranyl diphosphate <=> all-trans-Nonaprenyl diphosphate. Geranylgeranyl diphosphate + 5 Isopentenyl diphosphate <=> all-trans-Nonaprenyl diphosphate + 5 Diphosphate (R09251, EC 2.5.1.85). Catalysed by all-trans-nonaprenyl-diphosphate synthase: 106301071, 106343305.
- Geranylgeranyl diphosphate <=> (E,E)-Geranyllinalool. Geranylgeranyl diphosphate + H2O <=> (E,E)-Geranyllinalool + Diphosphate (R10533, EC 4.2.3.144). Catalysed by geranyllinalool synthase: 106317451.
- (E,E)-Geranyllinalool <=> (E,E)-4,8,12-Trimethyltrideca-1,3,7,11-tetraene. (E,E)-Geranyllinalool + [Reduced NADPH---hemoprotein reductase] + Oxygen <=> (E,E)-4,8,12-Trimethyltrideca-1,3,7,11-tetraene + But-3-en-2-one + [Oxidized NADPH---hemoprotein reductase] + 2 H2O (R10562, EC 1.14.14.58). Catalysed by trimethyltridecatetraene/dimethylnonatriene synthase: 106331605.
- ent-7alpha-Hydroxykaur-16-en-19-oic acid <=> 6beta,7beta-Dihydroxykaurenoic acid. ent-7alpha-Hydroxykaur-16-en-19-oic acid + [Reduced NADPH---hemoprotein reductase] + Oxygen <=> 6beta,7beta-Dihydroxykaurenoic acid + [Oxidized NADPH---hemoprotein reductase] + H2O (R06296, EC 1.14.14.107). Catalysed by ent-kaurenoic acid monooxygenase: 106292794, 106337055.
- all-trans-Neurosporene <=> beta-Zeacarotene (R04801, EC 5.5.1.19). Catalysed by lycopene beta-cyclase: 106295141.
- Dimethylallyl diphosphate <=> tRNA containing 6-isopentenyladenosine. Dimethylallyl diphosphate + tRNA adenine <=> Diphosphate + tRNA containing 6-isopentenyladenosine (R01122, EC 2.5.1.75). Catalysed by tRNA dimethylallyltransferase: 106322585, 106329216, 106339518.
- Dimethylallyl diphosphate <=> N6-(delta2-Isopentenyl)-adenosine 5'-monophosphate. Dimethylallyl diphosphate + AMP <=> Diphosphate + N6-(delta2-Isopentenyl)-adenosine 5'-monophosphate (R04038, EC 2.5.1.27). Catalysed by adenylate dimethylallyltransferase (cytokinin synthase): 106298696, 106298938, 106299932, 106304865, 106309827, 106316542, 106319832, 106325343, 106333499, 106340154.
- N6-(delta2-Isopentenyl)-adenosine 5'-monophosphate <=> trans-Zeatin riboside monophosphate. N6-(delta2-Isopentenyl)-adenosine 5'-monophosphate + [Reduced NADPH---hemoprotein reductase] + Oxygen <=> trans-Zeatin riboside monophosphate + [Oxidized NADPH---hemoprotein reductase] + H2O (R08055). Catalysed by cytokinin trans-hydroxylase: 106325215, 106340195.
- Zeatin <=> trans-Zeatin-7-beta-D-glucoside. Zeatin + UDP-glucose <=> trans-Zeatin-7-beta-D-glucoside + UDP (R08075, EC 2.4.1.-). Catalysed by cytokinin-N-glucosyltransferase: 106313790, 106318862.
- Dihydrozeatin <=> Dihydrozeatin-O-glucoside. Dihydrozeatin + UDP-glucose <=> Dihydrozeatin-O-glucoside + UDP (R08076, EC 2.4.1.-). Catalysed by UDP-glucosyltransferase 73C: 106310189, 106329331, 106333509, 106336874, 106337199, 106337769, 106340092, 106340099, 106341939, 106341940; UDP-glucosyltransferase 85A: 106301567, 106306667, 106307672, 106327791, 106343958, 106344532.
- N6-(Delta2-Isopentenyl)-adenine <=> Adenine. N6-(Delta2-Isopentenyl)-adenine + H2O + Acceptor <=> Adenine + 3-Methyl-2-butenal + Reduced acceptor (R05708, EC 1.5.99.12). Catalysed by cytokinin dehydrogenase: 106300565, 106302335, 106304349, 106307242, 106314001, 106316377, 106319493, 106324800, 106327746, 106328016, 106340592, 106340923.
- Dimethylallyl diphosphate <=> Isopentenyladenosine-5'-triphosphate. Dimethylallyl diphosphate + ATP <=> Isopentenyladenosine-5'-triphosphate + Diphosphate (R08051, EC 2.5.1.112). Catalysed by adenylate dimethylallyltransferase (cytokinin synthase): 106298696, 106298938, 106299932, 106304865, 106309827, 106316542, 106319832, 106325343, 106333499, 106340154.
- Isopentenyladenosine-5'-triphosphate <=> trans-Zeatin riboside triphosphate. Isopentenyladenosine-5'-triphosphate + [Reduced NADPH---hemoprotein reductase] + Oxygen <=> trans-Zeatin riboside triphosphate + [Oxidized NADPH---hemoprotein reductase] + H2O (R08053). Catalysed by cytokinin trans-hydroxylase: 106325215, 106340195.
- Dimethylallyl diphosphate <=> Isoprene. Dimethylallyl diphosphate <=> Isoprene + Diphosphate (R08199, EC 4.2.3.27). Catalysed by isoprene synthase: 106301302.
- Dimethylallyl diphosphate <=> 1-Hydroxy-2-methyl-2-butenyl 4-diphosphate. Dimethylallyl diphosphate + 2 Oxidized ferredoxin + H2O <=> 1-Hydroxy-2-methyl-2-butenyl 4-diphosphate + 2 Reduced ferredoxin + 2 H+ (R08210, EC 1.17.7.4). Catalysed by 4-hydroxy-3-methylbut-2-en-1-yl diphosphate reductase: 106307675, 106331281.
- Menaquinone <=> Menaquinol. Menaquinone + H+ + NADH <=> Menaquinol + NAD+ (R02964, EC 1.6.5.2). Catalysed by NAD(P)H dehydrogenase (quinone): 106301402, 106303119, 106312823, 106314475, 106315552, 106316783, 106323112, 106324776, 106324791, 106331476, 106345011.
- Phylloquinol <=> Phylloquinone. Phylloquinone + NADH + H+ <=> Phylloquinol + NAD+ (R03816, EC 1.6.5.2). Catalysed by NAD(P)H dehydrogenase (quinone): 106301402, 106303119, 106312823, 106314475, 106315552, 106316783, 106323112, 106324776, 106324791, 106331476, 106345011.
- L-Glutamate <=> 2-Oxoglutarate. 2 L-Glutamate + NAD+ <=> L-Glutamine + 2-Oxoglutarate + NADH + H+ (R00093, EC 1.4.1.14). Catalysed by glutamate synthase (NADH): 106332590.
- 2-Oxoglutarate <=> Succinyl-CoA. 2-Oxoglutarate + CoA + NAD+ <=> Succinyl-CoA + CO2 + NADH + H+ (R08549, EC 1.2.1.105). Catalysed by 2-oxoglutarate dehydrogenase E1 component: 106300115, 106318243, 106334854; dihydrolipoyl dehydrogenase: 106293072, 106295598, 106300045, 106328211; 2-oxoglutarate dehydrogenase E2 component (dihydrolipoamide succinyltransferase): 106309608, 106318395, 106327844, 106328550.
- L-Glutamate <=> L-Glutamyl 5-phosphate. ATP + L-Glutamate <=> ADP + L-Glutamyl 5-phosphate (R00239, EC 2.7.2.11). Catalysed by delta-1-pyrroline-5-carboxylate synthetase: 106312526, 106328310, 106337409, 106342005, 106342200.
- L-Glutamate <=> N-Acetyl-L-glutamate. Acetyl-CoA + L-Glutamate <=> CoA + N-Acetyl-L-glutamate (R00259, EC 2.3.1.1). Catalysed by glutamate N-acetyltransferase / amino-acid N-acetyltransferase: 106342469, 106342767; amino-acid N-acetyltransferase: 106307016, 106313218.
- N-Acetyl-L-glutamate <=> N-Acetyl-L-glutamate 5-phosphate. ATP + N-Acetyl-L-glutamate <=> ADP + N-Acetyl-L-glutamate 5-phosphate (R02649, EC 2.7.2.8). Catalysed by acetylglutamate kinase: 106307631, 106337426.
- Coproporphyrinogen III <=> Coproporphyrin III. Coproporphyrinogen III + 3 Oxygen <=> Coproporphyrin III + 3 Hydrogen peroxide (R04178, EC 1.3.3.15). Catalysed by protoporphyrinogen/coproporphyrinogen III oxidase: 106295645, 106318185.
- Protoporphyrin <=> Magnesium protoporphyrin. ATP + Protoporphyrin + Magnesium cation + H2O <=> ADP + Orthophosphate + Magnesium protoporphyrin + 2 H+ (R03877, EC 6.6.1.1). Catalysed by magnesium chelatase subunit H: 106334373; magnesium chelatase subunit D: 106294567; magnesium chelatase subunit I: 106305162, 106306835, 106326893.
- Magnesium protoporphyrin <=> Magnesium protoporphyrin monomethyl ester. S-Adenosyl-L-methionine + Magnesium protoporphyrin <=> S-Adenosyl-L-homocysteine + Magnesium protoporphyrin monomethyl ester (R04237, EC 2.1.1.11). Catalysed by magnesium-protoporphyrin O-methyltransferase: 106305850, 106307238.
- Magnesium protoporphyrin monomethyl ester <=> 13(1)-Hydroxy-magnesium-protoporphyrin IX 13-monomethyl ester. Magnesium protoporphyrin monomethyl ester + NADPH + H+ + Oxygen <=> 13(1)-Hydroxy-magnesium-protoporphyrin IX 13-monomethyl ester + NADP+ + H2O (R06265, EC 1.14.13.81). Catalysed by magnesium-protoporphyrin IX monomethyl ester (oxidative) cyclase: 106299791, 106312794.
- 13(1)-Hydroxy-magnesium-protoporphyrin IX 13-monomethyl ester <=> 13(1)-Oxo-magnesium-protoporphyrin IX 13-monomethyl ester. 13(1)-Hydroxy-magnesium-protoporphyrin IX 13-monomethyl ester + NADPH + H+ + Oxygen <=> 13(1)-Oxo-magnesium-protoporphyrin IX 13-monomethyl ester + NADP+ + 2 H2O (R06266, EC 1.14.13.81). Catalysed by magnesium-protoporphyrin IX monomethyl ester (oxidative) cyclase: 106299791, 106312794.
- 13(1)-Oxo-magnesium-protoporphyrin IX 13-monomethyl ester <=> Divinylprotochlorophyllide. 13(1)-Oxo-magnesium-protoporphyrin IX 13-monomethyl ester + NADPH + H+ + Oxygen <=> Divinylprotochlorophyllide + NADP+ + 2 H2O (R06267, EC 1.14.13.81). Catalysed by magnesium-protoporphyrin IX monomethyl ester (oxidative) cyclase: 106299791, 106312794.
- Heme <=> Heme O. Heme + H2O + trans,trans-Farnesyl diphosphate <=> Heme O + Diphosphate (R07411, EC 2.5.1.141). Catalysed by heme o synthase: 106340019, 106342329.
- Heme O <=> Heme A. Heme O + H2O + 2 Acceptor <=> Heme A + 2 Reduced acceptor (R07412, EC 1.17.99.9). Catalysed by heme a synthase: 106314973, 106316407.
- Heme <=> Biliverdin. Heme + 6 Reduced ferredoxin + 3 Oxygen + 6 H+ <=> Biliverdin + Fe2+ + CO + 6 Oxidized ferredoxin + 3 H2O (R11579, EC 1.14.15.20). Catalysed by heme oxygenase (biliverdin-producing, ferredoxin): 106295105, 106301427, 106316701.
- 3-Phospho-D-glycerate <=> 3-Phospho-D-glyceroyl phosphate. ATP + 3-Phospho-D-glycerate <=> ADP + 3-Phospho-D-glyceroyl phosphate (R01512, EC 2.7.2.3). Catalysed by phosphoglycerate kinase: 106295617, 106300883, 106318001, 106327770, 106335787.
- 3-Phospho-D-glycerate <=> 3-Phosphonooxypyruvate. 3-Phospho-D-glycerate + NAD+ <=> 3-Phosphonooxypyruvate + NADH + H+ (R01513, EC 1.1.1.95). Catalysed by D-3-phosphoglycerate dehydrogenase / 2-oxoglutarate reductase: 106307120, 106311898, 106314606, 106331276, 106335111.
- L-Serine <=> Pyruvate. L-Serine <=> Pyruvate + Ammonia (R00220, EC 4.3.1.19). Catalysed by threonine dehydratase: 106335866.
- L-Serine <=> O-Phospho-L-serine. O-Phospho-L-serine + H2O <=> L-Serine + Orthophosphate (R00582, EC 3.1.3.3). Catalysed by phosphoserine phosphatase: 106311497, 106343683.
- O-Phospho-L-serine <=> 3-Phosphonooxypyruvate. O-Phospho-L-serine + 2-Oxoglutarate <=> 3-Phosphonooxypyruvate + L-Glutamate (R04173, EC 2.6.1.52). Catalysed by phosphoserine aminotransferase: 106313270, 106336092.
- L-Cystathionine <=> L-Homocysteine. L-Cystathionine + H2O <=> L-Homocysteine + Ammonia + Pyruvate (R01286, EC 4.4.1.13). Catalysed by cysteine-S-conjugate beta-lyase: 106308255, 106341995.
- L-Methionine <=> 4-Methylthio-2-oxobutanoic acid. L-Methionine + 2-Oxo acid <=> 4-Methylthio-2-oxobutanoic acid + L-Amino acid (R08618, EC 2.6.1.88). Catalysed by methionine transaminase: 106292635, 106332286.
- 4-Methylthio-2-oxobutanoic acid <=> 2-(2'-Methylthio)ethylmalic acid. 4-Methylthio-2-oxobutanoic acid + Acetyl-CoA + H2O <=> 2-(2'-Methylthio)ethylmalic acid + CoA (R08619, EC 2.3.3.17). Catalysed by methylthioalkylmalate synthase 1: 106301761, 106324531, 106324637, 106325524.
- 2-(2'-Methylthio)ethylmalic acid <=> 3-(2'-Methylthio)ethylmalic acid (R08620, EC 4.2.1.170). Catalysed by 3-isopropylmalate/(R)-2-methylmalate dehydratase large subunit: 106320112, 106342873; 3-isopropylmalate/methylthioalkylmalate dehydratase small subunit: 106339421.
- 2-Oxo-5-methylthiopentanoic acid <=> Homomethionine. 2-Oxo-5-methylthiopentanoic acid + L-Amino acid <=> Homomethionine + 2-Oxo acid (R08622, EC 2.6.1.-). Catalysed by branched-chain amino acid aminotransferase: 106295890, 106296007, 106296539, 106307576, 106308229, 106308824, 106309460, 106312016, 106333274, 106342067.
- Homomethionine <=> 4-Methylthiobutanaldoxime. Homomethionine + 2 [Reduced NADPH---hemoprotein reductase] + 2 Oxygen <=> 4-Methylthiobutanaldoxime + 2 [Oxidized NADPH---hemoprotein reductase] + CO2 + 3 H2O (R08665, EC 1.14.14.42). Catalysed by homomethionine N-monooxygenase: 106343089.
- 4-Methylthiobutanaldoxime <=> S-(4-Methylthiobutylthiohydroximoyl)-L-cysteine. 4-Methylthiobutanaldoxime + L-Cysteine + [Reduced NADPH---hemoprotein reductase] + Oxygen <=> S-(4-Methylthiobutylthiohydroximoyl)-L-cysteine + [Oxidized NADPH---hemoprotein reductase] + 2 H2O (R08666, EC 1.14.14.43). Catalysed by (methylthio)alkanaldoxime N-monooxygenase: 106339606, 106342466.
- S-(4-Methylthiobutylthiohydroximoyl)-L-cysteine <=> 4-Methylthiobutylthiohydroximate. S-(4-Methylthiobutylthiohydroximoyl)-L-cysteine + H2O <=> 4-Methylthiobutylthiohydroximate + Pyruvate + Ammonia (R08667, EC 4.4.1.-). Catalysed by S-alkyl-thiohydroximate lyase SUR1: 106306752.
- 4-Methylthiobutylthiohydroximate <=> 3-Methylthiopropyl-desulfoglucosinolate. 4-Methylthiobutylthiohydroximate + UDP-glucose <=> 3-Methylthiopropyl-desulfoglucosinolate + UDP (R08668, EC 2.4.1.195). Catalysed by N-hydroxythioamide S-beta-glucosyltransferase: 106294846.
- 3-Methylthiopropyl-desulfoglucosinolate <=> Glucoiberverin. 3-Methylthiopropyl-desulfoglucosinolate + 3'-Phosphoadenylyl sulfate <=> Glucoiberverin + Adenosine 3',5'-bisphosphate (R08669, EC 2.8.2.-). Catalysed by aromatic desulfoglucosinolate sulfotransferase: 106296616, 106327830; aliphatic desulfoglucosinolate sulfotransferase: 106296795, 106343839.
- L-Homocysteine <=> L-Methionine. 5-Methyltetrahydropteroyltri-L-glutamate + L-Homocysteine <=> Tetrahydropteroyltri-L-glutamate + L-Methionine (R04405, EC 2.1.1.14). Catalysed by 5-methyltetrahydropteroyltriglutamate--homocysteine methyltransferase: 106313700, 106326014, 106332023, 106335591, 106336043, 106343979.
- L-Homocysteine <=> L-Methionine. S-Methyl-L-methionine + L-Homocysteine <=> 2 L-Methionine (R11063, EC 2.1.1.10). Catalysed by homocysteine S-methyltransferase: 106292759, 106301865, 106307277, 106342238.
- 2-Phospho-D-glycerate <=> Phosphoenolpyruvate. 2-Phospho-D-glycerate <=> Phosphoenolpyruvate + H2O (R00658, EC 4.2.1.11). Catalysed by enolase 1/2/3: 106296440, 106310808, 106336268, 106336600, 106342739, 106342860.
- 2-Phospho-D-glycerate <=> 3-Phospho-D-glycerate (R01518, EC 5.4.2.11, 5.4.2.12). Catalysed by 2,3-bisphosphoglycerate-dependent phosphoglycerate mutase: 106300189, 106302856, 106324995; 2,3-bisphosphoglycerate-independent phosphoglycerate mutase: 106295684, 106311555; 2,3-bisphosphoglycerate-dependent phosphoglycerate mutase: 106307042, 106326418, 106343777.
- Ammonia <=> L-Glutamine. L-Glutamine + H2O <=> L-Glutamate + Ammonia (R00256, EC 6.3.5.5). Catalysed by carbamoyl-phosphate synthase large subunit: 106294366; carbamoyl-phosphate synthase small subunit: 106296664, 106322060.
- L-Proline <=> (S)-1-Pyrroline-5-carboxylate. L-Proline + NAD+ <=> (S)-1-Pyrroline-5-carboxylate + NADH + H+ (R01248, EC 1.5.1.2). Catalysed by pyrroline-5-carboxylate reductase: 106313030, 106336463, 106338331.
- L-Proline <=> (S)-1-Pyrroline-5-carboxylate. L-Proline + NADP+ <=> (S)-1-Pyrroline-5-carboxylate + NADPH + H+ (R01251, EC 1.5.1.2). Catalysed by pyrroline-5-carboxylate reductase: 106313030, 106336463, 106338331.

This pathway is Biosynthesis of secondary metabolites - Brassica oleracea (wild cabbage).
KEGG pathway boe01110
